Alanine and Aspartate Metabolism in an organism or community that the file does not name
Subsystem of CS_bin_19_pep (JianfengLiu1/Biohydrogen_GEMs_iMeta), a genome-scale metabolic model of an organism or community that the file does not name. It holds 7 reactions and 8 genes.
The model file names no subsystems; reactions are grouped by the subsystem or pathway that their identifiers have in BiGG, VMH, KEGG or MetaCyc, so a group may be only a fragment of its pathway.

1. Alanine racemase, EC 5.1.1.1
   L-Alanine ⇌ D-Alanine  (cytosol)
   Genes: CS_bin_19_GM000691 or CS_bin_19_GM001271

2. L-alanine transaminase, EC 2.6.1.2
   2-Oxoglutarate + L-Alanine ⇌ L-Glutamate + Pyruvate  (cytosol)
   Genes: CS_bin_19_GM000817

3. Aspartate transaminase, EC 2.6.1.1
   2-Oxoglutarate + L-Aspartate ⇌ L-Glutamate + Oxaloacetate  (cytosol)
   Genes: CS_bin_19_GM000817

4. L-asparaginase, EC 3.5.1.1, 3.5.1.38, 3.5.5.4
   L-Asparagine + H2O → L-Aspartate + Ammonium  (periplasm)
   Genes: CS_bin_19_GM001128 or CS_bin_19_GM001385

5. L-asparaginase, EC 3.5.1.1, 3.5.1.38, 3.5.5.4
   L-Asparagine + H2O → L-Aspartate + Ammonium  (cytosol)
   Genes: CS_bin_19_GM000278 or CS_bin_19_GM000507 or CS_bin_19_GM001128 or CS_bin_19_GM001385

6. Asparagine synthase (glutamine-hydrolysing), EC 6.3.5.4
   L-Aspartate + ATP + L-Glutamine + H2O → AMP + L-Asparagine + L-Glutamate + H+ + Diphosphate  (cytosol)
   Genes: CS_bin_19_GM000278

7. Asparagine synthetase, EC 6.3.1.1, 6.3.5.4
   L-Aspartate + ATP + Ammonium → AMP + L-Asparagine + H+ + Diphosphate  (cytosol)
   Genes: CS_bin_19_GM000943 or CS_bin_19_GM001385